Pathway: Microbial metabolism in diverse environments - Vibrio ostreae (part 1 of 2)
KEGG pathway vos01120
Organism: Vibrio ostreae (Prokaryotes > Bacteria > other Gammaproteobacteria > Vibrio)
Projected from a reference pathway through KEGG orthologs, so not all of it need apply to this organism.
Only part of this genome's gene assignments is listed here.
Class: Pathway map

Methylcitrate cycle (module M00982, complete in this genome)
(1) Oxaloacetate + Propanoyl-CoA <=> 2-Methylcitrate. 2-Methylcitrate + CoA <=> Propanoyl-CoA + Oxaloacetate + H2O (R00931, EC 2.3.3.5). Catalysed by 2-methylcitrate synthase: prpC (KNV97_10545).
(2) 2-Methylcitrate <=> 2-Methyl-trans-aconitate. 2-Methylcitrate <=> 2-Methyl-trans-aconitate + H2O (R11263, EC 4.2.1.117). Catalysed by 2-methylcitrate dehydratase (2-methyl-trans-aconitate forming): acnD (KNV97_10550).
(3) 2-Methyl-trans-aconitate <=> (Z)-But-2-ene-1,2,3-tricarboxylate (R11264, EC 5.3.3.-). Catalysed by 2-methylaconitate isomerase: prpF (KNV97_10555).
(4) (Z)-But-2-ene-1,2,3-tricarboxylate <=> (2S,3R)-3-Hydroxybutane-1,2,3-tricarboxylate. (2S,3R)-3-Hydroxybutane-1,2,3-tricarboxylate <=> (Z)-But-2-ene-1,2,3-tricarboxylate + H2O (R04425, EC 4.2.1.99). Catalysed by aconitate hydratase 2 / 2-methylisocitrate dehydratase: acnB (KNV97_21295); aconitate hydratase A / 2-methylisocitrate dehydratase: acnA (KNV97_16355).
(5) (2S,3R)-3-Hydroxybutane-1,2,3-tricarboxylate <=> Succinate. (2S,3R)-3-Hydroxybutane-1,2,3-tricarboxylate <=> Pyruvate + Succinate (R00409, EC 4.1.3.30). Catalysed by isocitrate/methylisocitrate lyase: aceA (KNV97_15140); methylisocitrate lyase: prpB (KNV97_10540).
(6) Succinate <=> Fumarate. Quinone + Succinate <=> Hydroquinone + Fumarate (R02164, EC 1.3.5.1). Catalysed by succinate dehydrogenase flavoprotein subunit: sdhA (KNV97_07545); succinate dehydrogenase iron-sulfur subunit: KNV97_07550; succinate dehydrogenase cytochrome b subunit: sdhC (KNV97_07535); succinate dehydrogenase membrane anchor subunit: sdhD (KNV97_07540); succinate dehydrogenase flavoprotein subunit: frdA (KNV97_20045); succinate dehydrogenase iron-sulfur subunit: KNV97_20040; succinate dehydrogenase subunit C: frdC (KNV97_20035); succinate dehydrogenase subunit D: frdD (KNV97_20030).
(7) Fumarate <=> (S)-Malate. (S)-Malate <=> Fumarate + H2O (R01082, EC 4.2.1.2). Catalysed by fumarate hydratase, class I: KNV97_10450; fumarate hydratase, class II: KNV97_09785.
(8) (S)-Malate <=> Oxaloacetate. (S)-Malate + NAD+ <=> Oxaloacetate + NADH + H+ (R00342, EC 1.1.1.37). Catalysed by malate dehydrogenase: mdh (KNV97_16860). Alternatively: (S)-Malate + Quinone <=> Oxaloacetate + Hydroquinone (R00361, EC 1.1.5.4). Catalysed by malate dehydrogenase (quinone): mqo (KNV97_03865), KNV97_06825.

Pentose phosphate pathway, oxidative phase, glucose-6P => ribulose-5P (module M00006, complete in this genome)
(1) beta-D-Glucose 6-phosphate <=> D-Glucono-1,5-lactone 6-phosphate. beta-D-Glucose 6-phosphate + NADP+ <=> D-Glucono-1,5-lactone 6-phosphate + NADPH + H+ (R02736, EC 1.1.1.363, 1.1.1.49). Catalysed by glucose-6-phosphate 1-dehydrogenase: KNV97_06050. Alternatively: beta-D-Glucose 6-phosphate + NAD+ <=> D-Glucono-1,5-lactone 6-phosphate + NADH + H+ (R10907, EC 1.1.1.363). Catalysed by glucose-6-phosphate 1-dehydrogenase: KNV97_06050.
(2) D-Glucono-1,5-lactone 6-phosphate <=> 6-Phospho-D-gluconate. D-Glucono-1,5-lactone 6-phosphate + H2O <=> 6-Phospho-D-gluconate (R02035, EC 3.1.1.31). Catalysed by 6-phosphogluconolactonase: pgl (KNV97_00235).
(3) 6-Phospho-D-gluconate <=> D-Ribulose 5-phosphate. 6-Phospho-D-gluconate + NADP+ <=> D-Ribulose 5-phosphate + CO2 + NADPH + H+ (R01528, EC 1.1.1.44). Catalysed by 6-phosphogluconate dehydrogenase: gnd (KNV97_00230), gnd (KNV97_02530), gnd (KNV97_06040). Alternatively: 6-Phospho-D-gluconate + NAD+ <=> D-Ribulose 5-phosphate + CO2 + NADH + H+ (R10221, EC 1.1.1.343). Catalysed by 6-phosphogluconate dehydrogenase: gnd.

Assimilatory sulfate reduction, sulfate => H2S (module M00176, complete in this genome)
(1) Sulfate <=> Adenylyl sulfate. ATP + Sulfate <=> Diphosphate + Adenylyl sulfate (R00529, EC 2.7.7.4). Catalysed by sulfate adenylyltransferase subunit 1: cysN (KNV97_20475); sulfate adenylyltransferase subunit 2: cysD (KNV97_20470).
(2) Adenylyl sulfate <=> 3'-Phosphoadenylyl sulfate. ATP + Adenylyl sulfate <=> ADP + 3'-Phosphoadenylyl sulfate (R00509, EC 2.7.1.25). Catalysed by adenylylsulfate kinase: cysC (KNV97_20485).
(3) 3'-Phosphoadenylyl sulfate <=> Sulfite. Reaction R02021.
(4) Sulfite <=> Hydrogen sulfide. Hydrogen sulfide + 3 NADP+ + 3 H2O <=> Sulfite + 3 NADPH + 3 H+ (R00858, EC 1.8.1.2). Catalysed by sulfite reductase (NADPH) hemoprotein beta-component: cysI (KNV97_17150).

Dissimilatory nitrate reduction, nitrate => ammonia (module M00530, complete in this genome)
(1) Nitrate => Nitrite. Nitrite + Acceptor + H2O <=> Nitrate + Reduced acceptor (R00798, EC 1.7.99.-). Catalysed by assimilatory nitrate reductase catalytic subunit: KNV97_01985; nitrate reductase (cytochrome): napA (KNV97_02235). Alternatively: 2 Ferrocytochrome + Nitrate <=> 2 Ferricytochrome + Nitrite + H2O (R03071, EC 1.9.6.1). Catalysed by nitrate reductase (cytochrome): napA.
(2) Nitrite <=> Ammonia. Ammonia + 3 NAD+ + 2 H2O <=> Nitrite + 3 NADH + 3 H+ (R00787, EC 1.7.1.15). Catalysed by nitrite reductase (NADH) large subunit: nirB (KNV97_01975), nirB (KNV97_02450); nitrite reductase (NADH) small subunit: nirD (KNV97_01970), nirD (KNV97_02445).

Phosphate acetyltransferase-acetate kinase pathway, acetyl-CoA => acetate (module M00579, complete in this genome)
(1) Acetyl-CoA <=> Acetyl phosphate. Acetyl-CoA + Orthophosphate <=> CoA + Acetyl phosphate (R00230, EC 2.3.1.8). Catalysed by phosphate acetyltransferase: pta (KNV97_09215).
(2) Acetyl phosphate <=> Acetate. ATP + Acetate <=> ADP + Acetyl phosphate (R00315, EC 2.7.2.1). Catalysed by acetate kinase: KNV97_00455, KNV97_09220.

Pentose phosphate pathway (Pentose phosphate cycle) (module M00004, partly present)
(1) beta-D-Glucose 6-phosphate <=> D-Glucono-1,5-lactone 6-phosphate. Reaction R02736 (KNV97_06050), as in step 1 of module M00006. Alternatively: Reaction R10907 (KNV97_06050), as in step 1 of module M00006.
(2) D-Glucono-1,5-lactone 6-phosphate <=> 6-Phospho-D-gluconate. Reaction R02035 (pgl), as in step 2 of module M00006.
(3) 6-Phospho-D-gluconate <=> D-Ribulose 5-phosphate. Reaction R01528 (gnd), as in step 3 of module M00006. Alternatively: Reaction R10221 (gnd), as in step 3 of module M00006.
(4) D-Ribulose 5-phosphate <=> D-Xylulose 5-phosphate. Reaction R01529.
(5) From the product of step 3: D-Ribulose 5-phosphate <=> D-Ribose 5-phosphate. D-Ribose 5-phosphate <=> D-Ribulose 5-phosphate (R01056, EC 5.3.1.6). Catalysed by ribose 5-phosphate isomerase A: rpiA (KNV97_20900).
(6) D-Ribose 5-phosphate + D-Xylulose 5-phosphate <=> Sedoheptulose 7-phosphate + D-Glyceraldehyde 3-phosphate. Sedoheptulose 7-phosphate + D-Glyceraldehyde 3-phosphate <=> D-Ribose 5-phosphate + D-Xylulose 5-phosphate (R01641, EC 2.2.1.1). Catalysed by transketolase: tkt (KNV97_02140), tkt (KNV97_16630).
(7) Sedoheptulose 7-phosphate + D-Glyceraldehyde 3-phosphate <=> D-Erythrose 4-phosphate + D-Fructose 6-phosphate. Reaction R08575.
(8) D-Erythrose 4-phosphate + D-Xylulose 5-phosphate <=> D-Fructose 6-phosphate + D-Glyceraldehyde 3-phosphate. D-Fructose 6-phosphate + D-Glyceraldehyde 3-phosphate <=> D-Erythrose 4-phosphate + D-Xylulose 5-phosphate (R01067, EC 2.2.1.1). Catalysed by transketolase: tkt.
(9) D-Fructose 6-phosphate <=> alpha-D-Glucose 6-phosphate. alpha-D-Glucose 6-phosphate <=> D-Fructose 6-phosphate (R13199, EC 5.3.1.9). Catalysed by glucose-6-phosphate isomerase: pgi (KNV97_17185).
(10) alpha-D-Glucose 6-phosphate <=> beta-D-Glucose 6-phosphate (R02739, EC 5.1.3.15, 5.3.1.9). Catalysed by glucose-6-phosphate 1-epimerase: KNV97_13405; glucose-6-phosphate isomerase: pgi.

Reductive pentose phosphate cycle (Calvin cycle) (module M00165, partly present)
(1) CO2 + D-Ribulose 1,5-bisphosphate <=> 3-Phospho-D-glycerate. Reaction R00024.
(2) 3-Phospho-D-glycerate <=> 3-Phospho-D-glyceroyl phosphate. ATP + 3-Phospho-D-glycerate <=> ADP + 3-Phospho-D-glyceroyl phosphate (R01512, EC 2.7.2.3). Catalysed by phosphoglycerate kinase: KNV97_16605.
(3) 3-Phospho-D-glyceroyl phosphate <=> D-Glyceraldehyde 3-phosphate. D-Glyceraldehyde 3-phosphate + Orthophosphate + NAD+ <=> 3-Phospho-D-glyceroyl phosphate + NADH + H+ (R01061, EC 1.2.1.12). Catalysed by glyceraldehyde 3-phosphate dehydrogenase (phosphorylating): KNV97_03410, gap (KNV97_13400).
(4) D-Glyceraldehyde 3-phosphate <=> Glycerone phosphate (R01015, EC 5.3.1.1). Catalysed by triosephosphate isomerase (TIM): tpiA (KNV97_19970).
(5) D-Glyceraldehyde 3-phosphate + Glycerone phosphate <=> D-Fructose 1,6-bisphosphate. D-Fructose 1,6-bisphosphate <=> Glycerone phosphate + D-Glyceraldehyde 3-phosphate (R01068, EC 4.1.2.13). Catalysed by fructose-bisphosphate aldolase, class II: fbaA (KNV97_16600).
(6) D-Fructose 1,6-bisphosphate <=> D-Fructose 6-phosphate. D-Fructose 1,6-bisphosphate + H2O <=> D-Fructose 6-phosphate + Orthophosphate (R00762, EC 3.1.3.11). Catalysed by fructose-1,6-bisphosphatase II: glpX (KNV97_19890); fructose-1,6-bisphosphatase I: fbp (KNV97_20550).
(7) D-Fructose 6-phosphate + D-Glyceraldehyde 3-phosphate <=> D-Erythrose 4-phosphate + D-Xylulose 5-phosphate. Reaction R01067 (tkt), as in step 8 of module M00004.
(8) D-Erythrose 4-phosphate + Glycerone phosphate <=> Sedoheptulose 1,7-bisphosphate. Sedoheptulose 1,7-bisphosphate <=> Glycerone phosphate + D-Erythrose 4-phosphate (R01829, EC 4.1.2.13). Catalysed by fructose-bisphosphate aldolase, class II: fbaA.
(9) From the product of step 7: D-Erythrose 4-phosphate + D-Fructose 6-phosphate <=> Sedoheptulose 7-phosphate + D-Glyceraldehyde 3-phosphate. Reaction R08575.
(10) From the product of step 8: Sedoheptulose 1,7-bisphosphate <=> Sedoheptulose 7-phosphate. Reaction R01845.
(11) Sedoheptulose 7-phosphate + D-Glyceraldehyde 3-phosphate <=> D-Ribose 5-phosphate + D-Xylulose 5-phosphate. Reaction R01641 (tkt), as in step 6 of module M00004.
(12) D-Ribose 5-phosphate <=> D-Ribulose 5-phosphate. Reaction R01056 (rpiA), as in step 5 of module M00004.
(13) From the product of step 11: D-Xylulose 5-phosphate <=> D-Ribulose 5-phosphate. Reaction R01529.
(14) D-Ribulose 5-phosphate <=> D-Ribulose 1,5-bisphosphate. Reaction R01523.

Reductive citrate cycle (Arnon-Buchanan cycle) (module M00173, partly present)
(1) Acetyl-CoA <=> Pyruvate. Reaction R01196 or R10866.
(2) Pyruvate <=> Phosphoenolpyruvate. ATP + Pyruvate + H2O <=> AMP + Phosphoenolpyruvate + Orthophosphate (R00199, EC 2.7.9.2). Catalysed by pyruvate, water dikinase: KNV97_11140.
(3) Phosphoenolpyruvate <=> Oxaloacetate. Orthophosphate + Oxaloacetate <=> H2O + Phosphoenolpyruvate + CO2 (R00345, EC 4.1.1.31). Catalysed by phosphoenolpyruvate carboxylase: ppc (KNV97_20080).
(4) Oxaloacetate <=> (S)-Malate. Reaction R00342 (mdh), as in step 8 of module M00982.
(5) (S)-Malate <=> Fumarate. Reaction R01082 (KNV97_10450, KNV97_09785), as in step 7 of module M00982.
(6) Fumarate <=> Succinate. Reaction R02164 (sdhA, KNV97_07550, sdhC, sdhD, frdA, KNV97_20040, frdC, frdD), as in step 6 of module M00982.
(7) Succinate <=> Succinyl-CoA. ATP + Succinate + CoA <=> ADP + Orthophosphate + Succinyl-CoA (R00405, EC 6.2.1.5). Catalysed by succinyl-CoA synthetase alpha subunit: sucD (KNV97_07570); succinyl-CoA synthetase beta subunit: sucC (KNV97_07565).
(8) Succinyl-CoA <=> 2-Oxoglutarate. Reaction R01197.
(9) 2-Oxoglutarate <=> Isocitrate. Reaction R00267.
(10) Isocitrate <=> cis-Aconitate. Isocitrate <=> cis-Aconitate + H2O (R01900, EC 4.2.1.3). Catalysed by aconitate hydratase 2 / 2-methylisocitrate dehydratase: acnB; aconitate hydratase A / 2-methylisocitrate dehydratase: acnA.
(11) cis-Aconitate <=> Citrate. Citrate <=> cis-Aconitate + H2O (R01325, EC 4.2.1.3). Catalysed by aconitate hydratase 2 / 2-methylisocitrate dehydratase: acnB; aconitate hydratase A / 2-methylisocitrate dehydratase: acnA.
(12) Citrate <=> (3S)-Citryl-CoA. Reaction R01322.
(13) (3S)-Citryl-CoA <=> Oxaloacetate + Acetyl-CoA. Reaction R00354.

Formaldehyde assimilation, serine pathway (module M00346, partly present)
(1) Glycine <=> L-Serine. 5,10-Methylenetetrahydrofolate + Glycine + H2O <=> Tetrahydrofolate + L-Serine (R00945, EC 2.1.2.1). Catalysed by glycine hydroxymethyltransferase: KNV97_14435.
(2) L-Serine <=> Hydroxypyruvate. L-Serine + Glyoxylate <=> Hydroxypyruvate + Glycine (R00588, EC 2.6.1.45). Catalysed by alanine-glyoxylate transaminase / serine-glyoxylate transaminase / serine-pyruvate transaminase: KNV97_17060.
(3) Hydroxypyruvate <=> D-Glycerate. D-Glycerate + NAD+ <=> Hydroxypyruvate + NADH + H+ (R01388, EC 1.1.1.81). Catalysed by glyoxylate/hydroxypyruvate/2-ketogluconate reductase: KNV97_00140, KNV97_02540, KNV97_05940.
(4) D-Glycerate <=> 2-Phospho-D-glycerate. D-Glycerate + ATP <=> 2-Phospho-D-glycerate + ADP (R08572, EC 2.7.1.165). Catalysed by glycerate 2-kinase: KNV97_00195.
(5) 2-Phospho-D-glycerate <=> Phosphoenolpyruvate. 2-Phospho-D-glycerate <=> Phosphoenolpyruvate + H2O (R00658, EC 4.2.1.11). Catalysed by enolase 1/2/3: eno (KNV97_21045).
(6) Phosphoenolpyruvate <=> Oxaloacetate. Reaction R00345 (ppc), as in step 3 of module M00173.
(7) Oxaloacetate <=> (S)-Malate. Reaction R00342 (mdh), as in step 8 of module M00982.
(8) (S)-Malate <=> L-Malyl-CoA. Reaction R01256.
(9) L-Malyl-CoA <=> Glyoxylate. Reaction R00473.
(10) Glyoxylate <=> Glycine. Reaction R00588 (KNV97_17060), as in step 2 of module M00346.

Further reactions
Acetyl-CoA <=> Malonyl-CoA. ATP + Acetyl-CoA + HCO3- <=> ADP + Orthophosphate + Malonyl-CoA (R00742, EC 6.4.1.2). Catalysed by acetyl-CoA carboxylase, biotin carboxylase subunit: accC (KNV97_17645); acetyl-CoA carboxylase carboxyl transferase subunit alpha: accA (KNV97_06690); acetyl-CoA carboxylase biotin carboxyl carrier protein: KNV97_17640.
3-Hydroxypropionyl-CoA <=> Propenoyl-CoA. 3-Hydroxypropionyl-CoA <=> Propenoyl-CoA + H2O (R03045, EC 4.2.1.17). Catalysed by 3-hydroxyacyl-CoA dehydrogenase / enoyl-CoA hydratase / 3-hydroxybutyryl-CoA epimerase: fadJ (KNV97_13790); 3-hydroxyacyl-CoA dehydrogenase / enoyl-CoA hydratase / 3-hydroxybutyryl-CoA epimerase / enoyl-CoA isomerase: fadB (KNV97_18880).
Crotonoyl-CoA <=> (S)-3-Hydroxybutanoyl-CoA. (S)-3-Hydroxybutanoyl-CoA <=> Crotonoyl-CoA + H2O (R03026, EC 4.2.1.17). Catalysed by 3-hydroxyacyl-CoA dehydrogenase / enoyl-CoA hydratase / 3-hydroxybutyryl-CoA epimerase: fadJ; 3-hydroxyacyl-CoA dehydrogenase / enoyl-CoA hydratase / 3-hydroxybutyryl-CoA epimerase / enoyl-CoA isomerase: fadB.
(S)-3-Hydroxybutanoyl-CoA <=> Acetoacetyl-CoA. (S)-3-Hydroxybutanoyl-CoA + NAD+ <=> Acetoacetyl-CoA + NADH + H+ (R01975, EC 1.1.1.35). Catalysed by 3-hydroxyacyl-CoA dehydrogenase / enoyl-CoA hydratase / 3-hydroxybutyryl-CoA epimerase: fadJ; 3-hydroxyacyl-CoA dehydrogenase / enoyl-CoA hydratase / 3-hydroxybutyryl-CoA epimerase / enoyl-CoA isomerase: fadB.
Acetoacetyl-CoA <=> Acetyl-CoA. 2 Acetyl-CoA <=> CoA + Acetoacetyl-CoA (R00238, EC 2.3.1.16, 2.3.1.9). Catalysed by acetyl-CoA C-acetyltransferase: KNV97_00555, KNV97_02265; acetyl-CoA acyltransferase: fadI (KNV97_13795), fadA (KNV97_18875).
Acetaldehyde <=> Acetyl-CoA. Acetaldehyde + CoA + NAD+ <=> Acetyl-CoA + NADH + H+ (R00228, EC 1.2.1.10). Catalysed by acetaldehyde dehydrogenase / alcohol dehydrogenase: adhE (KNV97_07965).
Acetoacetyl-CoA <=> (R)-3-Hydroxybutanoyl-CoA. (R)-3-Hydroxybutanoyl-CoA + NADP+ <=> Acetoacetyl-CoA + NADPH + H+ (R01977, EC 1.1.1.36). Catalysed by acetoacetyl-CoA reductase: KNV97_02270.
Oxaloacetate + Acetyl-CoA <=> Citrate. Citrate + CoA <=> Acetyl-CoA + H2O + Oxaloacetate (R00351, EC 2.3.3.5). Catalysed by 2-methylcitrate synthase: prpC.
2-Oxoglutarate <=> L-Glutamate. L-Glutamate + NADP+ + H2O <=> 2-Oxoglutarate + Ammonia + NADPH + H+ (R00248, EC 1.4.1.13). Catalysed by glutamate synthase (NADPH) large chain: gltB (KNV97_15645), gltB (KNV97_15655).
5-Aminopentanoate <=> 5-Oxopentanoate. 5-Aminopentanoate + 2-Oxoglutarate <=> 5-Oxopentanoate + L-Glutamate (R02274, EC 2.6.1.48). Catalysed by 4-aminobutyrate aminotransferase / (S)-3-amino-2-methylpropionate transaminase / 5-aminovalerate transaminase: gabT (KNV97_06500).
5-Oxopentanoate <=> Glutarate. 5-Oxopentanoate + NAD+ + H2O <=> Glutarate + NADH + H+ (R02401, EC 1.2.1.20). Catalysed by succinate-semialdehyde dehydrogenase / glutarate-semialdehyde dehydrogenase: KNV97_12510.
(R)-2-Hydroxyglutarate <=> 2-Oxoglutarate (R13036, EC 1.1.-.-). Catalysed by (R)-2-hydroxyglutarate dehydrogenase: KNV97_12060.
5-Carboxy-2-pentenoyl-CoA <=> (3S)-3-Hydroxyadipyl-CoA. 5-Carboxy-2-pentenoyl-CoA + H2O <=> (3S)-3-Hydroxyadipyl-CoA (R06942, EC 4.2.1.17). Catalysed by 3-hydroxyacyl-CoA dehydrogenase / enoyl-CoA hydratase / 3-hydroxybutyryl-CoA epimerase: fadJ; 3-hydroxyacyl-CoA dehydrogenase / enoyl-CoA hydratase / 3-hydroxybutyryl-CoA epimerase / enoyl-CoA isomerase: fadB.
(3S)-3-Hydroxyadipyl-CoA <=> 3-Oxoadipyl-CoA. (3S)-3-Hydroxyadipyl-CoA + NAD+ <=> 3-Oxoadipyl-CoA + NADH + H+ (R06941, EC 1.1.1.35). Catalysed by 3-hydroxyacyl-CoA dehydrogenase / enoyl-CoA hydratase / 3-hydroxybutyryl-CoA epimerase: fadJ; 3-hydroxyacyl-CoA dehydrogenase / enoyl-CoA hydratase / 3-hydroxybutyryl-CoA epimerase / enoyl-CoA isomerase: fadB.
3-Oxoadipyl-CoA <=> Succinyl-CoA. Succinyl-CoA + Acetyl-CoA <=> CoA + 3-Oxoadipyl-CoA (R00829, EC 2.3.1.16, 2.3.1.174). Catalysed by acetyl-CoA acyltransferase: fadI, fadA; 3-oxoadipyl-CoA thiolase: pcaF (KNV97_16530).
Acetate <=> Acetyl-CoA. ATP + Acetate + CoA <=> AMP + Diphosphate + Acetyl-CoA (R00235, EC 6.2.1.1). Catalysed by acetyl-CoA synthetase: acs (KNV97_17630).
10-Formyltetrahydrofolate <=> 5,10-Methenyltetrahydrofolate. 5,10-Methenyltetrahydrofolate + H2O <=> 10-Formyltetrahydrofolate + H+ (R01655, EC 3.5.4.9). Catalysed by methylenetetrahydrofolate dehydrogenase (NADP+) / methenyltetrahydrofolate cyclohydrolase: folD (KNV97_13285).
5,10-Methenyltetrahydrofolate <=> 5,10-Methylenetetrahydrofolate. 5,10-Methylenetetrahydrofolate + NADP+ <=> 5,10-Methenyltetrahydrofolate + NADPH (R01220, EC 1.5.1.5). Catalysed by methylenetetrahydrofolate dehydrogenase (NADP+) / methenyltetrahydrofolate cyclohydrolase: folD.
5,10-Methylenetetrahydrofolate <=> 5-Methyltetrahydrofolate. 5-Methyltetrahydrofolate + NAD+ <=> 5,10-Methylenetetrahydrofolate + NADH + H+ (R07168, EC 1.5.1.54). Catalysed by methylenetetrahydrofolate reductase (NADH): metF (KNV97_19900).
(2R)-3-Sulfolactate <=> 3-Sulfopyruvate. (2R)-3-Sulfolactate + NAD+ <=> 3-Sulfopyruvate + NADH + H+ (R07136, EC 1.1.1.37). Catalysed by malate dehydrogenase: mdh.
L-Aspartate <=> 4-Phospho-L-aspartate. ATP + L-Aspartate <=> ADP + 4-Phospho-L-aspartate (R00480, EC 2.7.2.4). Catalysed by bifunctional aspartokinase / homoserine dehydrogenase 1: thrA (KNV97_15605).
L-2,4-Diaminobutanoate <=> N(gamma)-Acetyldiaminobutyrate. L-2,4-Diaminobutanoate + Acetyl-CoA <=> N(gamma)-Acetyldiaminobutyrate + CoA (R06978, EC 2.3.1.178). Catalysed by L-2,4-diaminobutyric acid acetyltransferase: ectA (KNV97_03295).
2-Hydroxy-5-carboxymethylmuconate semialdehyde <=> 5-Carboxymethyl-2-hydroxymuconate. 2-Hydroxy-5-carboxymethylmuconate semialdehyde + NAD+ + H2O <=> 5-Carboxymethyl-2-hydroxymuconate + NADH + H+ (R04418, EC 1.1.1.312). Catalysed by 2-hydroxy-4-carboxymuconate semialdehyde hemiacetal dehydrogenase: KNV97_07795.
L-Ribulose 5-phosphate <=> D-Xylulose 5-phosphate (R05850, EC 5.1.3.4). Catalysed by L-ribulose-5-phosphate 4-epimerase: KNV97_19115.
D-Galacturonate <=> D-Tagaturonate (R01983, EC 5.3.1.12). Catalysed by glucuronate isomerase: uxaC (KNV97_00735), uxaC (KNV97_02640).
D-Fructose 6-phosphate <=> D-Fructose 1,6-bisphosphate. ATP + D-Fructose 6-phosphate <=> ADP + D-Fructose 1,6-bisphosphate (R00756, EC 2.7.1.11). Catalysed by 6-phosphofructokinase 1: pfkA (KNV97_19885).
6-Phospho-D-gluconate <=> 2-Dehydro-3-deoxy-6-phospho-D-gluconate. 6-Phospho-D-gluconate <=> 2-Dehydro-3-deoxy-6-phospho-D-gluconate + H2O (R02036, EC 4.2.1.12). Catalysed by phosphogluconate dehydratase: edd (KNV97_19745).
Oxaloacetate <=> Phosphoenolpyruvate. ATP + Oxaloacetate <=> ADP + Phosphoenolpyruvate + CO2 (R00341, EC 4.1.1.49). Catalysed by phosphoenolpyruvate carboxykinase (ATP): pckA (KNV97_19620).
(S)-Malate <=> Pyruvate + CO2. (S)-Malate + NADP+ <=> Pyruvate + CO2 + NADPH + H+ (R00216, EC 1.1.1.40). Catalysed by malate dehydrogenase (oxaloacetate-decarboxylating)(NADP+): KNV97_19920.
Acetate <=> Acetyl-CoA. ATP + Acetate + CoA <=> ADP + Acetyl-CoA + Orthophosphate (R00229, EC 6.2.1.13). Catalysed by acetate---CoA ligase (ADP-forming): KNV97_16540.
Acetaldehyde <=> Acetate. Acetaldehyde + NADP+ + H2O <=> Acetate + NADPH + H+ (R00711, EC 1.2.1.-). Catalysed by aldehyde dehydrogenase: KNV97_00285, KNV97_06095.
Glycolate <=> Glyoxylate. Glycolate + NADP+ <=> Glyoxylate + NADPH + H+ (R00465, EC 1.1.1.79). Catalysed by glyoxylate/hydroxypyruvate/2-ketogluconate reductase: KNV97_00140, KNV97_02540, KNV97_05940.
(S)-Malate <=> Glyoxylate. (S)-Malate + CoA <=> Acetyl-CoA + H2O + Glyoxylate (R00472, EC 2.3.3.9). Catalysed by malate synthase: KNV97_03735, aceB (KNV97_15145).
Pyruvate <=> Phosphoenolpyruvate. ATP + Pyruvate <=> ADP + Phosphoenolpyruvate (R00200, EC 2.7.1.40). Catalysed by pyruvate kinase: pyk (KNV97_08110), pykF (KNV97_16570).
Pyruvate <=> Acetyl-CoA. Pyruvate + CoA + NAD+ <=> Acetyl-CoA + CO2 + NADH + H+ (R00209, EC 1.2.1.104). Catalysed by pyruvate dehydrogenase E1 component: aceE (KNV97_21205); dihydrolipoyl dehydrogenase: lpdA (KNV97_21215); pyruvate dehydrogenase E2 component (dihydrolipoyllysine-residue acetyltransferase): aceF (KNV97_21210).
Pyruvate <=> Acetyl-CoA. Acetyl-CoA + Formate <=> CoA + Pyruvate (R00212, EC 2.3.1.54). Catalysed by formate C-acetyltransferase: pflB (KNV97_12825).
Succinate semialdehyde <=> Succinate. Succinate semialdehyde + NAD+ + H2O <=> Succinate + NADH + H+ (R00713, EC 1.2.1.16). Catalysed by succinate-semialdehyde dehydrogenase / glutarate-semialdehyde dehydrogenase: KNV97_12510.
Succinate semialdehyde <=> Succinate. Succinate semialdehyde + NADP+ + H2O <=> Succinate + NADPH + H+ (R00714, EC 1.2.1.16, 1.2.1.79). Catalysed by succinate-semialdehyde dehydrogenase / glutarate-semialdehyde dehydrogenase: KNV97_12510.
L-Glutamate <=> L-Glutamine. 2 L-Glutamate + NADP+ <=> L-Glutamine + 2-Oxoglutarate + NADPH + H+ (R00114, EC 1.4.1.13). Catalysed by glutamate synthase (NADPH) large chain: gltB.
